One subsystem of v4.1.2 (Halion1/dFBA-Y.lipo), a genome-scale metabolic model of Yarrowia lipolytica: 83 reactions and 24 genes.

- 3-oxooctadecanoyl-CoA + CoA → acetyl-CoA + palmitoyl-CoA in the peroxisome. acetyl-CoA C-acyltransferase (palmitoyl-CoA) (EC 2.3.1.16), encoded by YALI0E18568g. Reaction included due to orthology and bidirectional BLAST with S. cerevisiae gene, added by getModelFromHomology
- (R)-carnitine + acetyl-CoA → CoA + O-acetylcarnitine in the peroxisome. carnitine O-acetyltransferase (EC 2.3.1.7), encoded by YALI0B10340g. Reaction included due to orthology with S. cerevisiae gene, added by getModelFromHomology
- oxygen + palmitoyl-CoA → hexadec-2-enoyl-CoA + hydrogen peroxide in the peroxisome. acyl-CoA oxidase (hexadecanoyl-CoA) (EC 1.3.3.6), encoded by YALI0D24750g.
- ATP + CoA + palmitate ⇌ AMP + palmitoyl-CoA + diphosphate in the peroxisome. fatty-acid--CoA ligase (hexadecanoate) (EC 6.2.1.3), encoded by YALI0E16016g. KEGG R01280. Reaction included due to orthology with S. cerevisiae gene
- 3-oxohexacosanoyl-CoA + CoA → acetyl-CoA + tetracosanoyl-CoA in the peroxisome. acetyl-CoA C-acyltransferase (tetracosanoyl-CoA) (EC 2.3.1.16), encoded by YALI0E18568g. Reaction included due to orthology and bidirectional BLAST with S. cerevisiae gene, added by getModelFromHomology
- oxygen + tetracosanoyl-CoA → hydrogen peroxide + trans-tetracos-2-enoyl-CoA in the peroxisome. acyl-CoA oxidase (tetracosanoyl-CoA) (EC 1.3.3.6), encoded by YALI0E32835g or YALI0E06567g or YALI0D24750g or YALI0C23859g or YALI0E27654g or YALI0F10857g. PMID 12697341. POX2, POX4, POX5
- 3-oxopalmitoyl-CoA + CoA → acetyl-CoA + myristoyl-CoA in the peroxisome. acetyl-CoA C-acyltransferase (myristoyl-CoA) (EC 2.3.1.16), encoded by YALI0E18568g. KEGG R03991. Reaction included due to orthology and bidirectional BLAST with S. cerevisiae gene, added by getModelFromHomology
- myristoyl-CoA + oxygen → hydrogen peroxide + trans-tetradec-2-enoyl-CoA in the peroxisome. acyl-CoA oxidase (tetradecanoyl-CoA) (EC 1.3.3.6), encoded by YALI0D24750g.
- ATP + CoA + myristate ⇌ AMP + myristoyl-CoA + diphosphate in the peroxisome. fatty-acid--CoA ligase (tetradecanoate) (EC 6.2.1.3), encoded by YALI0E16016g. Reaction included due to orthology with S. cerevisiae gene
- 3-oxotetradecanoyl-CoA + CoA → acetyl-CoA + lauroyl-CoA in the peroxisome. acetyl-CoA C-acyltransferase (lauroyl-CoA) (EC 2.3.1.16), encoded by YALI0E18568g. KEGG R03858. Reaction included due to orthology and bidirectional BLAST with S. cerevisiae gene, added by getModelFromHomology
- lauroyl-CoA + oxygen → hydrogen peroxide + trans-dodec-2-enoyl-CoA in the peroxisome. acyl-CoA oxidase (dodecanoyl-CoA) (EC 1.3.3.6), encoded by YALI0D24750g.
- ATP + CoA + laurate ⇌ AMP + lauroyl-CoA + diphosphate in the peroxisome. fatty-acid--CoA ligase (dodecanoate) (EC 6.2.1.3), encoded by YALI0E16016g. Reaction included due to orthology with S. cerevisiae gene
- 3-oxodecanoyl-CoA + CoA → acetyl-CoA + octanoyl-CoA in the peroxisome. acetyl-CoA C-acyltransferase (octanoyl-CoA) (EC 2.3.1.16), encoded by YALI0E18568g. KEGG R03778. Reaction included due to orthology and bidirectional BLAST with S. cerevisiae gene, added by getModelFromHomology
- ATP + CoA + octanoate ⇌ AMP + octanoyl-CoA + diphosphate in the peroxisome. fatty-acid--CoA ligase (octanoate) (EC 6.2.1.3), encoded by YALI0E16016g. Reaction included due to orthology with S. cerevisiae gene
- octanoyl-CoA + oxygen → hydrogen peroxide + trans-oct-2-enoyl-CoA in the peroxisome. acyl-CoA oxidase (octanoyl-CoA) (EC 1.3.3.6), encoded by YALI0D24750g or YALI0D27654g or YALI0C23859g. PMID 12697341. POX3, POX4, POX5
- 3-oxolauroyl-CoA + CoA → acetyl-CoA + decanoyl-CoA in the peroxisome. acetyl-CoA C-acyltransferase (decanoyl-CoA) (EC 2.3.1.16), encoded by YALI0E18568g. KEGG R04742. Reaction included due to orthology and bidirectional BLAST with S. cerevisiae gene, added by getModelFromHomology
- decanoyl-CoA + oxygen → hydrogen peroxide + trans-dec-2-enoyl-CoA in the peroxisome. acyl-CoA oxidase (decanoyl-CoA) (EC 1.3.3.6), encoded by YALI0D24750g.
- ATP + CoA + decanoate ⇌ AMP + decanoyl-CoA + diphosphate in the peroxisome. fatty-acid--CoA ligase (decanoate) (EC 6.2.1.3), encoded by YALI0E16016g. Reaction included due to orthology with S. cerevisiae gene
- glyoxylate + L-alanine → L-glycine + pyruvate in the cytoplasm. alanine glyoxylate aminotransferase (EC 2.6.1.44), encoded by YALI0E16643g. KEGG R00369. Reaction included due to bidirectional BLAST with S. cerevisiae gene, added by getModelFromHomology
- (R)-carnitine + acetyl-CoA → CoA + O-acetylcarnitine in the cytoplasm. carnitine O-acetyltransferase (EC 2.3.1.7), encoded by YALI0F21197g. PMID 11329169. Reaction included due to orthology and bidirectional BLAST with S. cerevisiae gene, added by getModelFromHomology
- CoA + O-acetylcarnitine → (R)-carnitine + acetyl-CoA in the mitochondrion. carnitine O-acetyltransferase (EC 2.3.1.7), encoded by YALI0B10340g. Reaction included due to orthology with S. cerevisiae gene, added by getModelFromHomology
- 2 hydrogen peroxide → 2 H2O + oxygen in the cytoplasm. catalase (EC 1.11.1.6), encoded by YALI0E34265g or YALI0E34749g or YALI0F30987g. PMID 3536508.
- 2 hydrogen peroxide → 2 H2O + oxygen in the peroxisome. catalase (EC 1.11.1.6), encoded by YALI0E34265g or YALI0E34749g or YALI0F30987g. PMID 9931255.
- isocitrate + NADP(+) → 2-oxoglutarate + CO2 + NADPH in the cytoplasm. isocitrate dehydrogenase (NADP) (EC 1.1.1.42), encoded by YALI0F04095g. PMID 9175438. Reaction included due to orthology and bidirectional BLAST with S. cerevisiae gene, added by getModelFromHomology
- (R)-mevalonate + ATP → (R)-5-phosphomevalonic acid + ADP + H+ in the cytoplasm. mevalonate kinase (atp) (EC 2.7.1.36), encoded by YALI0B16038g. KEGG R02245. Reaction included due to orthology with S. cerevisiae gene, added by getModelFromHomology
- (R)-mevalonate + CTP → (R)-5-phosphomevalonic acid + CDP + H+ in the cytoplasm. mevalonate kinase (ctp) (EC 2.7.1.36), encoded by YALI0B16038g. Reaction included due to orthology with S. cerevisiae gene, added by getModelFromHomology
- (R)-mevalonate + GTP → (R)-5-phosphomevalonic acid + GDP + H+ in the cytoplasm. mevalonate kinase (gtp) (EC 2.7.1.36), encoded by YALI0B16038g. Reaction included due to orthology with S. cerevisiae gene, added by getModelFromHomology
- (R)-mevalonate + UTP → (R)-5-phosphomevalonic acid + H+ + UDP in the cytoplasm. mevalonate kinase (UTP) (EC 2.7.1.36), encoded by YALI0B16038g. Reaction included due to orthology with S. cerevisiae gene, added by getModelFromHomology
- H2O + NAD → AMP + 2 H+ + NMN in the peroxisome. NAD diphosphatase (EC 3.6.1.22), encoded by YALI0F08283g. Reaction included due to orthology with S. cerevisiae gene, added by getModelFromHomology
- isocitrate + NADP(+) → 2-oxoglutarate + CO2 + NADPH in the mitochondrion. isocitrate dehydrogenase (EC 1.1.1.42), encoded by YALI0F04095g. PMID 1989987, 8099357. KEGG R00267. Reaction included due to bidirectional BLAST with S. cerevisiae gene, added by getModelFromHomology
- CoA + ATP + laurate ⇌ lauroyl-CoA + AMP + diphosphate in the endoplasmic reticulum membrane. fatty-acid--CoA ligase (dodecanoate), ER membrane (EC 6.2.1.3), encoded by YALI0D17864g. PMID 22345606. Reaction included due to orthology and bidirectional BLAST with S. cerevisiae gene, added by getModelFromHomology
- CoA + ATP + myristate ⇌ myristoyl-CoA + AMP + diphosphate in the endoplasmic reticulum membrane. fatty-acid--CoA ligase (tetradecanoate), ER membrane (EC 6.2.1.3), encoded by YALI0D17864g. PMID 22345606. Reaction included due to orthology and bidirectional BLAST with S. cerevisiae gene, added by getModelFromHomology
- CoA + ATP + palmitate ⇌ palmitoyl-CoA + AMP + diphosphate in the endoplasmic reticulum membrane. fatty-acid--CoA ligase (hexadecanoate), ER membrane (EC 6.2.1.3), encoded by YALI0D17864g. PMID 22345606. Reaction included due to orthology and bidirectional BLAST with S. cerevisiae gene, added by getModelFromHomology
- CoA + ATP + palmitoleate ⇌ palmitoleoyl-CoA + AMP + diphosphate in the endoplasmic reticulum membrane. fatty-acid--CoA ligase (hexadecenoate), ER membrane (EC 6.2.1.3), encoded by YALI0D17864g. PMID 22345606. Reaction included due to orthology and bidirectional BLAST with S. cerevisiae gene, added by getModelFromHomology
- CoA + ATP + stearate ⇌ stearoyl-CoA + AMP + diphosphate in the endoplasmic reticulum membrane. fatty-acid--CoA ligase (octadecanoate), ER membrane (EC 6.2.1.3), encoded by YALI0D17864g. PMID 22345606. Reaction included due to orthology and bidirectional BLAST with S. cerevisiae gene, added by getModelFromHomology
- CoA + ATP + oleate ⇌ oleoyl-CoA + AMP + diphosphate in the endoplasmic reticulum membrane. fatty-acid--CoA ligase (octadecenoate), ER membrane (EC 6.2.1.3), encoded by YALI0D17864g. PMID 22345606. Reaction included due to orthology and bidirectional BLAST with S. cerevisiae gene, added by getModelFromHomology
- CoA + ATP + laurate ⇌ diphosphate + AMP + lauroyl-CoA in the lipid particle. fatty-acid--CoA ligase (dodecanoate), lipid particle (EC 6.2.1.3), encoded by YALI0D17864g. PMID 22345606. Reaction included due to orthology and bidirectional BLAST with S. cerevisiae gene, added by getModelFromHomology
- CoA + ATP + myristate ⇌ diphosphate + AMP + myristoyl-CoA in the lipid particle. fatty-acid--CoA ligase (tetradecanoate), lipid particle (EC 6.2.1.3), encoded by YALI0D17864g. PMID 22345606. Reaction included due to orthology and bidirectional BLAST with S. cerevisiae gene, added by getModelFromHomology
- CoA + ATP + palmitate ⇌ diphosphate + AMP + palmitoyl-CoA in the lipid particle. fatty-acid--CoA ligase (hexadecanoate), lipid particle (EC 6.2.1.3), encoded by YALI0D17864g. PMID 22345606. Reaction included due to orthology and bidirectional BLAST with S. cerevisiae gene, added by getModelFromHomology
- CoA + ATP + palmitoleate ⇌ diphosphate + AMP + palmitoleoyl-CoA in the lipid particle. fatty-acid--CoA ligase (hexadecenoate), lipid particle (EC 6.2.1.3), encoded by YALI0D17864g. PMID 22345606. Reaction included due to orthology and bidirectional BLAST with S. cerevisiae gene, added by getModelFromHomology
- CoA + ATP + stearate ⇌ diphosphate + AMP + stearoyl-CoA in the lipid particle. fatty-acid--CoA ligase (octadecanoate), lipid particle (EC 6.2.1.3), encoded by YALI0D17864g. PMID 22345606. Reaction included due to orthology and bidirectional BLAST with S. cerevisiae gene, added by getModelFromHomology
- CoA + ATP + oleate ⇌ diphosphate + AMP + oleoyl-CoA in the lipid particle. fatty-acid--CoA ligase (octadecenoate), lipid particle (EC 6.2.1.3), encoded by YALI0D17864g. PMID 22345606. Reaction included due to orthology and bidirectional BLAST with S. cerevisiae gene, added by getModelFromHomology
- ATP + CoA + arachidate ⇌ AMP + diphosphate + icosanoyl-CoA in the cell envelope. fatty-acid--CoA ligase (arachidate), cell envelope (EC 6.2.1.3), encoded by YALI0D17864g. PMID 22345606. Reaction included due to orthology and bidirectional BLAST with S. cerevisiae gene, added by getModelFromHomology
- ATP + CoA + behenate ⇌ AMP + diphosphate + docosanoyl-CoA in the cell envelope. fatty-acid--CoA ligase (behenate), cell envelope (EC 6.2.1.3), encoded by YALI0D17864g. PMID 22345606. Reaction included due to orthology and bidirectional BLAST with S. cerevisiae gene, added by getModelFromHomology
- ATP + CoA + lignoceric acid ⇌ AMP + diphosphate + tetracosanoyl-CoA in the cell envelope. fatty-acid--CoA ligase (lignoceric acid), cell envelope (EC 6.2.1.3), encoded by YALI0D17864g. PMID 22345606. Reaction included due to orthology and bidirectional BLAST with S. cerevisiae gene, added by getModelFromHomology
- ATP + CoA + cerotic acid ⇌ AMP + diphosphate + hexacosanoyl-CoA in the cell envelope. fatty-acid--CoA ligase (cerotic acid), cell envelope (EC 6.2.1.3), encoded by YALI0D17864g. PMID 22345606. Reaction included due to orthology and bidirectional BLAST with S. cerevisiae gene, added by getModelFromHomology
- ATP [cytoplasm] + H2O [cytoplasm] + lauroyl-CoA [cytoplasm] → ADP [cytoplasm] + H+ [cytoplasm] + lauroyl-CoA [peroxisome] + phosphate [cytoplasm]. fatty acyl-CoA transport via ABC system (C12:0), encoded by YALI0D04246g and YALI0A06655g. PMID 17010456. Reaction included due to orthology with S. cerevisiae gene, added by getModelFromHomology
- ATP [cytoplasm] + H2O [cytoplasm] + myristoyl-CoA [cytoplasm] → ADP [cytoplasm] + H+ [cytoplasm] + myristoyl-CoA [peroxisome] + phosphate [cytoplasm]. fatty acyl-CoA transport via ABC system (C14:0), encoded by YALI0D04246g and YALI0A06655g. PMID 17010456. Reaction included due to orthology with S. cerevisiae gene, added by getModelFromHomology
- ATP [cytoplasm] + H2O [cytoplasm] + palmitoyl-CoA [cytoplasm] → ADP [cytoplasm] + H+ [cytoplasm] + palmitoyl-CoA [peroxisome] + phosphate [cytoplasm]. fatty acyl-CoA transport via ABC system (C16:0), encoded by YALI0D04246g and YALI0A06655g. PMID 17010456. Reaction included due to orthology with S. cerevisiae gene, added by getModelFromHomology
- ATP [cytoplasm] + H2O [cytoplasm] + palmitoleoyl-CoA [cytoplasm] → ADP [cytoplasm] + H+ [cytoplasm] + phosphate [cytoplasm] + palmitoleoyl-CoA [peroxisome]. fatty acyl-CoA transport via ABC system (C16:1), encoded by YALI0D04246g and YALI0A06655g. PMID 17010456. Reaction included due to orthology with S. cerevisiae gene, added by getModelFromHomology
- oxygen + palmitoleoyl-CoA → hydrogen peroxide + trans-2,cis-9-hexadecadienoyl-CoA in the peroxisome. acyl-CoA oxidase (palmitoleoyl-CoA) (EC 1.3.3.6), encoded by YALI0E32835g or YALI0E06567g or YALI0D24750g or YALI0C23859g or YALI0E27654g or YALI0F10857g. PMID 12697341. POX2, POX4, POX5
- ATP [cytoplasm] + H2O [cytoplasm] + stearoyl-CoA [cytoplasm] → ADP [cytoplasm] + H+ [cytoplasm] + phosphate [cytoplasm] + stearoyl-CoA [peroxisome]. fatty acyl-CoA transport via ABC system (C18:0), encoded by YALI0D04246g and YALI0A06655g. PMID 17010456. Reaction included due to orthology with S. cerevisiae gene, added by getModelFromHomology
- oxygen + stearoyl-CoA → hydrogen peroxide + trans-octadec-2-enoyl-CoA in the peroxisome. acyl-CoA oxidase (octadecanoyl-CoA) (EC 1.3.3.6), encoded by YALI0D24750g.
- ATP [cytoplasm] + H2O [cytoplasm] + oleoyl-CoA [cytoplasm] → ADP [cytoplasm] + H+ [cytoplasm] + oleoyl-CoA [peroxisome] + phosphate [cytoplasm]. fatty acyl-CoA transport via ABC system (C18:1), encoded by YALI0D04246g and YALI0A06655g. PMID 17010456. Reaction included due to orthology with S. cerevisiae gene, added by getModelFromHomology
- oleoyl-CoA + oxygen → hydrogen peroxide + trans-2,cis-9-octadecadienoyl-CoA in the peroxisome. acyl-CoA oxidase (oleoyl-CoA) (EC 1.3.3.6), encoded by YALI0E32835g or YALI0E06567g or YALI0D24750g or YALI0C23859g or YALI0E27654g or YALI0F10857g. PMID 12697341. POX2, POX4, POX5
- ATP [cytoplasm] + H2O [cytoplasm] + icosanoyl-CoA [cytoplasm] → ADP [cytoplasm] + H+ [cytoplasm] + phosphate [cytoplasm] + icosanoyl-CoA [peroxisome]. fatty acyl-CoA transport via ABC system (C20:0), encoded by YALI0D04246g and YALI0A06655g. PMID 17010456. Reaction included due to orthology with S. cerevisiae gene, added by getModelFromHomology
- oxygen + icosanoyl-CoA → hydrogen peroxide + trans-icos-2-enoyl-CoA in the peroxisome. acyl-CoA oxidase (icosanoyl-CoA) (EC 1.3.3.6), encoded by YALI0E32835g or YALI0E06567g or YALI0D24750g or YALI0C23859g or YALI0E27654g or YALI0F10857g. PMID 12697341. POX2, POX4, POX5
- ATP [cytoplasm] + H2O [cytoplasm] + docosanoyl-CoA [cytoplasm] → ADP [cytoplasm] + H+ [cytoplasm] + phosphate [cytoplasm] + docosanoyl-CoA [peroxisome]. fatty acyl-CoA transport via ABC system (C22:0), encoded by YALI0D04246g and YALI0A06655g. PMID 17010456. Reaction included due to orthology with S. cerevisiae gene, added by getModelFromHomology
- oxygen + docosanoyl-CoA → hydrogen peroxide + trans-docos-2-enoyl-CoA in the peroxisome. acyl-CoA oxidase (docosanoyl-CoA) (EC 1.3.3.6), encoded by YALI0E32835g or YALI0E06567g or YALI0D24750g or YALI0C23859g or YALI0E27654g or YALI0F10857g. PMID 12697341. POX2, POX4, POX5
- ATP [cytoplasm] + H2O [cytoplasm] + tetracosanoyl-CoA [cytoplasm] → ADP [cytoplasm] + H+ [cytoplasm] + phosphate [cytoplasm] + tetracosanoyl-CoA [peroxisome]. fatty acyl-CoA transport via ABC system (C24:0), encoded by YALI0D04246g and YALI0A06655g. PMID 17010456. Reaction included due to orthology with S. cerevisiae gene, added by getModelFromHomology
- ATP [cytoplasm] + H2O [cytoplasm] + hexacosanoyl-CoA [cytoplasm] → ADP [cytoplasm] + H+ [cytoplasm] + hexacosanoyl-CoA [peroxisome] + phosphate [cytoplasm]. fatty acyl-CoA transport via ABC system (C26:0), encoded by YALI0D04246g and YALI0A06655g. PMID 17010456. Reaction included due to orthology with S. cerevisiae gene, added by getModelFromHomology
- hexacosanoyl-CoA + oxygen → hydrogen peroxide + trans-hexacos-2-enoyl-CoA in the peroxisome. acyl-CoA oxidase (hexacosanoyl-CoA) (EC 1.3.3.6), encoded by YALI0D24750g.
- CoA + acetoacetyl-CoA → 2 acetyl-CoA in the peroxisome. acetyl-CoA C-acyltransferase (acetyl-CoA) (EC 2.3.1.16), encoded by YALI0E18568g. PMID 12697341. Reaction included due to orthology and bidirectional BLAST with S. cerevisiae gene, added by getModelFromHomology
- CoA + 3-oxohexanoyl-CoA → acetyl-CoA + butanoyl-CoA in the peroxisome. acetyl-CoA C-acyltransferase (butanoyl-CoA) (EC 2.3.1.16), encoded by YALI0E18568g. PMID 12697341. Reaction included due to orthology and bidirectional BLAST with S. cerevisiae gene, added by getModelFromHomology
- oxygen + butanoyl-CoA → hydrogen peroxide + trans-but-2-enoyl-CoA in the peroxisome. acyl-CoA oxidase (butanoyl-CoA) (EC 1.3.3.6), encoded by YALI0D24750g or YALI0D27654g or YALI0C23859g. PMID 12697341. POX3, POX4, POX5
- CoA + 3-oxooctanoyl-CoA → acetyl-CoA + hexanoyl-CoA in the peroxisome. acetyl-CoA C-acyltransferase (hexanoyl-CoA) (EC 2.3.1.16), encoded by YALI0E18568g. PMID 12697341. Reaction included due to orthology and bidirectional BLAST with S. cerevisiae gene, added by getModelFromHomology
- oxygen + hexanoyl-CoA → hydrogen peroxide + trans-hex-2-enoyl-CoA in the peroxisome. acyl-CoA oxidase (hexanoyl-CoA) (EC 1.3.3.6), encoded by YALI0D24750g or YALI0D27654g or YALI0C23859g. PMID 12697341. POX3, POX4, POX5
- CoA + 3-oxoicosanoyl-CoA → acetyl-CoA + stearoyl-CoA in the peroxisome. acetyl-CoA C-acyltransferase (stearoyl-CoA) (EC 2.3.1.16), encoded by YALI0E18568g. PMID 12697341. Reaction included due to orthology and bidirectional BLAST with S. cerevisiae gene, added by getModelFromHomology
- CoA + 3-oxodocosanoyl-CoA → acetyl-CoA + icosanoyl-CoA in the peroxisome. acetyl-CoA C-acyltransferase (icosanoyl-CoA) (EC 2.3.1.16), encoded by YALI0E18568g. PMID 12697341. Reaction included due to orthology and bidirectional BLAST with S. cerevisiae gene, added by getModelFromHomology
- CoA + 3-oxotetracosanoyl-CoA → acetyl-CoA + docosanoyl-CoA in the peroxisome. acetyl-CoA C-acyltransferase (docosanoyl-CoA) (EC 2.3.1.16), encoded by YALI0E18568g. PMID 12697341. Reaction included due to orthology and bidirectional BLAST with S. cerevisiae gene, added by getModelFromHomology
- CoA + 3-oxo-cis-hexadec-9-enoyl-CoA → acetyl-CoA + cis-tetradec-7-enoyl-CoA in the peroxisome. acetyl-CoA C-acyltransferase (cis-tetradec-7-enoyl-CoA) (EC 2.3.1.16), encoded by YALI0E18568g. PMID 12697341. Reaction included due to orthology and bidirectional BLAST with S. cerevisiae gene, added by getModelFromHomology
- oxygen + cis-tetradec-7-enoyl-CoA → hydrogen peroxide + trans-2,cis-7-tetradecadienoyl-CoA in the peroxisome. acyl-CoA oxidase (cis-tetradec-7-enoyl-CoA) (EC 1.3.3.6), encoded by YALI0E32835g or YALI0E06567g or YALI0D24750g or YALI0C23859g or YALI0E27654g or YALI0F10857g. PMID 12697341. POX2, POX4, POX5
- CoA + 3-oxo-cis-tetradec-7-enoyl-CoA → acetyl-CoA + cis-dodec-5-enoyl-CoA in the peroxisome. acetyl-CoA C-acyltransferase (cis-dodec-5-enoyl-CoA) (EC 2.3.1.16), encoded by YALI0E18568g. PMID 12697341. Reaction included due to orthology and bidirectional BLAST with S. cerevisiae gene, added by getModelFromHomology
- oxygen + cis-dodec-5-enoyl-CoA → hydrogen peroxide + trans-2,cis-5-dodecadienoyl-CoA in the peroxisome. acyl-CoA oxidase (cis-dodec-5-enoyl-CoA) (EC 1.3.3.6), encoded by YALI0E32835g or YALI0E06567g or YALI0D24750g or YALI0C23859g or YALI0E27654g or YALI0F10857g. PMID 12697341. POX2, POX4, POX5
- CoA + 3-oxo-cis-dodec-5-enoyl-CoA → acetyl-CoA + cis-dec-3-enoyl-CoA in the peroxisome. acetyl-CoA C-acyltransferase (cis-dec-3-enoyl-CoA) (EC 2.3.1.16), encoded by YALI0E18568g. PMID 12697341. Reaction included due to orthology and bidirectional BLAST with S. cerevisiae gene, added by getModelFromHomology
- CoA + 3-oxo-cis-octadec-9-enoyl-CoA → acetyl-CoA + cis-hexadec-7-enoyl-CoA in the peroxisome. acetyl-CoA C-acyltransferase (cis-hexadec-7-enoyl-CoA) (EC 2.3.1.16), encoded by YALI0E18568g. PMID 12697341. Reaction included due to orthology and bidirectional BLAST with S. cerevisiae gene, added by getModelFromHomology
- oxygen + cis-hexadec-7-enoyl-CoA → hydrogen peroxide + trans-2,cis-7-hexadecadienoyl-CoA in the peroxisome. acyl-CoA oxidase (cis-hexadec-7-enoyl-CoA) (EC 1.3.3.6), encoded by YALI0E32835g or YALI0E06567g or YALI0D24750g or YALI0C23859g or YALI0E27654g or YALI0F10857g. PMID 12697341. POX2, POX4, POX5
- CoA + 3-oxo-cis-hexadec-7-enoyl-CoA → acetyl-CoA + cis-tetradec-5-enoyl-CoA in the peroxisome. acetyl-CoA C-acyltransferase (cis-tetradec-5-enoyl-CoA) (EC 2.3.1.16), encoded by YALI0E18568g. PMID 12697341. Reaction included due to orthology and bidirectional BLAST with S. cerevisiae gene, added by getModelFromHomology
- oxygen + cis-tetradec-5-enoyl-CoA → hydrogen peroxide + trans-2,cis-5-tetradecadienoyl-CoA in the peroxisome. acyl-CoA oxidase (cis-tetradec-5-enoyl-CoA) (EC 1.3.3.6), encoded by YALI0E32835g or YALI0E06567g or YALI0D24750g or YALI0C23859g or YALI0E27654g or YALI0F10857g. PMID 12697341. POX2, POX4, POX5
- CoA + 3-oxo-cis-tetradec-5-enoyl-CoA → acetyl-CoA + cis-dodec-3-enoyl-CoA in the peroxisome. acetyl-CoA C-acyltransferase (cis-dodec-3-enoyl-CoA) (EC 2.3.1.16), encoded by YALI0E18568g. PMID 12697341. Reaction included due to orthology and bidirectional BLAST with S. cerevisiae gene, added by getModelFromHomology
- H+ + NADPH + trans-2,trans-4-dodecadienoyl-CoA → NADP(+) + trans-dodec-3-enoyl-CoA in the peroxisome. 2,4-dienoyl-CoA reductase (trans-2,trans-4-dodecadienoyl-CoA) (EC 1.3.1.34), encoded by YALI0C03003g or YALI0D01694g or YALI0E14322g. PMID 12697341. Reaction included due to orthology and bidirectional BLAST with S. cerevisiae gene, added by getModelFromHomology
- isocitrate + NADP(+) → 2-oxoglutarate + CO2 + NADPH in the peroxisome. isocitrate dehydrogenase (NADP+), peroxisomal (EC 1.1.1.42), encoded by YALI0F04095g. PMID 9175438. KEGG R00267. Reaction included due to orthology and bidirectional BLAST with S. cerevisiae gene, added by getModelFromHomology
- H+ + NADPH + trans-2,trans-4-tetradecadienoyl-CoA → NADP(+) + trans-tetradec-3-enoyl-CoA in the peroxisome. 2,4-dienoyl-CoA reductase (trans-2,trans-4-tetradecadienoyl-CoA) (EC 1.3.1.34), encoded by YALI0C03003g or YALI0D01694g or YALI0E14322g. PMID 12697341. Reaction included due to orthology and bidirectional BLAST with S. cerevisiae gene, added by getModelFromHomology

Subsystem: Peroxisome